Path2Models BMID000000142230: Synthesis and degradation of ketone bodies
Organism: Sinorhizobium meliloti (strain BL225C)
3 reactions and 7 genes.
The model assigns no subsystems; reactions are grouped by the KEGG pathway of their KEGG reaction, so a group may be only a fragment of its pathway. Arrows are two-way because the pipeline did not curate directions.

reaction | equation | compartment | EC | gene rule | PMID
Acetyl-CoA:acetyl-CoA C-acetyltransferase | CoA + acetoacetyl-CoA(4-) <=> 2 acetyl-CoA(4-) | intracellular | 2.3.1.16, 2.3.1.9 | SinmeB_0153 or SinmeB_0498 or SinmeB_1439 or SinmeB_3034 or SinmeB_6305 | -
(S)-3-hydroxy-3-methylglutaryl-CoA acetoacetate-lyase (acetyl-CoA-forming) | acetoacetate + acetyl-CoA(4-) <=> (3S)-3-hydroxy-3-methylglutaryl-CoA(5-) | intracellular | 4.1.3.4 | SinmeB_3955 | -
(R)-3-Hydroxybutanoate:NAD+ oxidoreductase | (R)-3-hydroxybutanoate + NAD(+) <=> H(+) + NADH(2-) + acetoacetate | intracellular | 1.1.1.30 | SinmeB_3539 | -